Urea cycle in Clostridium botulinum CB11 1 1
Subsystem of AGORA2 Clostridium botulinum CB11 1 1, a genome-scale metabolic model of Clostridium botulinum CB11 1 1, version 2.01. It holds 9 reactions and 13 genes.

- Acetyl-CoA + L-glutamate => N-acetyl-L-glutamate(2-) + CoA + H+ in the cytosol. N-acetylglutamate synthase (EC 2.3.1.1), encoded by 1289590.3.3242_19_1.peg or 1289590.3.3242_19_1.peg.
- N(2)-acetyl-L-ornithine + H2O <=> Acetate + Ornithine in the cytosol. Acetylornithine deacetylase, reversible (EC 3.5.1.14, 3.5.1.16), encoded by 1289590.3.2932_8.peg or 1289590.3.3244_8.peg.
- L-citrulline + H2O + 2 H+ <=> CO2 + Ammonium + Ornithine in the cytosol. L Citrulline N5 carbamoyldihydrolase, encoded by H350_RS0104290.
- L-arginine + Glycine <=> guanidinoacetic acid + Ornithine in the cytosol. Glycine Amidinotransferase, Cytosolic (EC 2.1.4.1), encoded by H350_RS0106625 or H350_RS0105490 or WP_003372337.1.
- Carbamoyl phosphate + Ornithine <=> L-citrulline + H+ + phosphate in the cytosol. ornithine carbamoyltransferase (EC 2.1.3.3), encoded by 1289590.3.2437_21.peg or 1289590.3.3245_21.peg.
- H+ + Ornithine => CO2 + Putrescine in the cytosol. Ornithine Decarboxylase (EC 4.1.1.17), encoded by H350_RS0115485 or WP_017826699.1.
- S-Adenosylmethioninamine + Putrescine => 5-Methylthioadenosine + H+ + Spermidine in the cytosol. Spermidine Synthase (EC 2.5.1.16), encoded by H350_RS0104045.
- 2-acetamido-5-oxopentanoate + NADP+ + phosphate <=> N-acetyl-L-gamma-glutamyl phosphate(3-) + H+ + NADPH in the cytosol. N-acetyl-g-glutamyl-phosphate reductase (EC 1.2.1.38), encoded by 1289590.3.3243_5.peg.
- L-Glutamate 5-semialdehyde => 1-Pyrroline-5-carboxylate + H2O + H+ in the cytosol. L-Glutamate 5-Semialdehyde Dehydratase (Spontaneous), no gene assigned.